Cardiolipin Biosynthesis CL(a-13:0/i-22:0/a-13:0/i-22:0) (SMP0048512, PW049419)

Organism: Homo sapiens
Category: Disease

Description:
Cardiolipin (CL) is an important component of the inner mitochondrial membrane where it constitutes about 20% of the total lipid composition. It is essential for the optimal function of numerous enzymes that are involved in mitochondrial energy metabolism. (Wikipedia) Cardiolipin biosynthesis occurs mainly in the mitochondria, but there also exists an alternative synthesis route for CDP-diacylglycerol that takes place in the endoplasmic reticulum. This second route may supplement this pathway. All membrane-localized enzymes are coloured dark green in the image. First, dihydroxyacetone phosphate (or glycerone phosphate) from glycolysis is used by the cytosolic enzyme glycerol-3-phosphate dehydrogenase [NAD(+)] to synthesize sn-glycerol 3-phosphate. Second, the mitochondrial outer membrane enzyme glycerol-3-phosphate acyltransferase esterifies an acyl-group to the sn-1 position of sn-glycerol 3-phosphate to form 1-acyl-sn-glycerol 3-phosphate (lysophosphatidic acid or LPA). Third, the enzyme 1-acyl-sn-glycerol-3-phosphate acyltransferase converts LPA into phosphatidic acid (PA or 1,2-diacyl-sn-glycerol 3-phosphate) by esterifying an acyl-group to the sn-2 position of the glycerol backbone. PA is then transferred to the inner mitochondrial membrane to continue cardiolipin synthesis. Fourth, magnesium-dependent phosphatidate cytidylyltransferase catalyzes the conversion of PA into CDP-diacylglycerol. Fifth, CDP-diacylglycerol--glycerol-3-phosphate 3-phosphatidyltransferase synthesizes phosphatidylglycerophosphate (PGP). Sixth, phosphatidylglycerophosphatase and protein-tyrosine phosphatase dephosphorylates PGP to form phosphatidylglycerol (PG). Last, cardiolipin synthase catalyzes the synthesis of cardiolipin by transferring a phosphatidyl group from a second CDP-diacylglycerol to PG. It requires a divalent metal cation cofactor. Newly synthesized cardiolipins undergo remodeling, a process carried out by the enzyme tafazzin. A mutated tafazzin gene disrupts this post-synthetic remodeling and causes Barth syndrome (BTHS), an X-linked human disease (PMID: 16973164). BTHS patients seem to lack acyl specificity and consequently, many potential cardiolipin species can exist (PMID: 16226238).

Reactions and transport:
1. NADH + Dihydroxyacetone phosphate + Hydrogen Ion => NAD + Glycerol 3-phosphate; catalyst: Glycerol-3-phosphate dehydrogenase [NAD(+)], cytoplasmic (GPD1)
2. Anteisotridecanoyl-CoA + Glycerol 3-phosphate => Coenzyme A + LPA(a-13:0/0:0); catalyst: Glycerol-3-phosphate acyltransferase 1, mitochondrial (GPAM)
3. LPA(a-13:0/0:0) + Isodocosanoyl-CoA => Coenzyme A + PA(a-13:0/i-22:0); catalyst: 1-acyl-sn-glycerol-3-phosphate acyltransferase epsilon (AGPAT5)
4. Cytidine triphosphate + PA(a-13:0/i-22:0) => CDP-DG(a-13:0/i-22:0) + Pyrophosphate; catalyst: Phosphatidate cytidylyltransferase 2 (CDS2); EC 2.7.7.41
5. CDP-DG(a-13:0/i-22:0) + Glycerol 3-phosphate => PGP(a-13:0/i-22:0) + Cytidine monophosphate; catalyst: CDP-diacylglycerol--glycerol-3-phosphate 3-phosphatidyltransferase, mitochondrial (PGS1); EC 2.7.8.5
6. PGP(a-13:0/i-22:0) + Water => PG(a-13:0/i-22:0) + Phosphate; catalyst: Phosphatidylglycerophosphatase and protein-tyrosine phosphatase 1 (PTPMT1)
7. CDP-DG(a-13:0/i-22:0) + PG(a-13:0/i-22:0) => Cytidine monophosphate + CL(a-13:0/i-22:0/a-13:0/i-22:0); catalyst: Cardiolipin synthase (CRLS1)

Linked pathways:
Glycolysis via Dihydroxyacetone phosphate

Proteins:
Phosphatidate cytidylyltransferase 2 (CDS2, O95674); Cardiolipin synthase (CRLS1, Q9UJA2); CDP-diacylglycerol--glycerol-3-phosphate 3-phosphatidyltransferase, mitochondrial (PGS1, Q32NB8); Glycerol-3-phosphate acyltransferase 1, mitochondrial (GPAM, Q9HCL2); Glycerol-3-phosphate dehydrogenase [NAD(+)], cytoplasmic (GPD1, P21695); Phosphatidylglycerophosphatase and protein-tyrosine phosphatase 1 (PTPMT1, Q8WUK0); 1-acyl-sn-glycerol-3-phosphate acyltransferase epsilon (AGPAT5, Q9NUQ2)

Metabolites:
Anteisotridecanoyl-CoA; CDP-DG(a-13:0/i-22:0); CL(a-13:0/i-22:0/a-13:0/i-22:0); Coenzyme A; Cytidine monophosphate; Cytidine triphosphate; Dihydroxyacetone phosphate; Glycerol 3-phosphate; Hydrogen Ion; Isodocosanoyl-CoA; LPA(a-13:0/0:0); NAD; NADH; PA(a-13:0/i-22:0); PG(a-13:0/i-22:0); PGP(a-13:0/i-22:0); Phosphate; Pyrophosphate; Water

References:
PMID 16678169, PMID 21173190, PMID 22409430, PMID 18238778, PMID 16460752, PMID 24549054, PMID 7772607, PMID 14702039, PMID 17974005